One subsystem of Published model iCA1273, a genome-scale metabolic model of an organism that the file does not name: 104 reactions and 69 genes.
The model file names no subsystems; reactions are grouped by the subsystem or pathway that their identifiers have in BiGG, VMH, KEGG or MetaCyc, so a group may be only a fragment of its pathway.

1. silver transport out via proton antiport
   silver [cytosol] + H+ [extra_organism] -> silver [extra_organism] + H+ [cytosol]
   Genes: ECW_m0624 and ECW_m0625 and ECW_m0626 and ECW_m0627

2. aerobactin reductase
   2 Aerobactin + FADH2 -> 2 aerobactin minus Fe3 + FAD + 2 Fe2+ + 2 H+  (cytosol)

3. aerobactin secretion to periplasm
   aerobactin minus Fe3 [cytosol] + H+ [periplasm] -> aerobactin minus Fe3 [periplasm] + H+ [cytosol]

4. iron Fe2 transport out via proton antiport periplasm
   Fe2+ [cytosol] + H+ [periplasm] -> Fe2+ [periplasm] + H+ [cytosol]
   Genes: ECW_m4266

5. iron II transport via ABC system periplasm
   ATP [cytosol] + Fe2+ [periplasm] + H2O [cytosol] -> ADP [cytosol] + Fe2+ [cytosol] + H+ [cytosol] + Phosphate [cytosol]
   Genes: ECW_m3666

6. iron II transport in via proton symport periplasm
   Fe2+ [periplasm] + H+ [periplasm] -> Fe2+ [cytosol] + H+ [cytosol]
   Genes: ECW_m2624

7. iron 2 transport in via permease no H
   Fe2+ [periplasm] -> Fe2+ [cytosol]
   Genes: ECW_m3305

8. ferroxidase, EC 1.16.3.1
   4 Fe2+ + 4 H+ + O2 -> 4 Fe3+ + 2 H2O  (periplasm)
   Genes: ECW_m0120

9. iron III transport via ABC system periplasm to cytoplasm, EC 3.6.3.30
   ATP [cytosol] + Fe3+ [periplasm] + H2O [cytosol] -> ADP [cytosol] + Fe3+ [cytosol] + H+ [cytosol] + Phosphate [cytosol]

10. aerobactin reductase
   2 Aerobactin + Reduced FMN -> 2 aerobactin minus Fe3 + 2 Fe2+ + FMN + 2 H+  (cytosol)

11. aerobactin reductase
   2 Aerobactin + Reduced riboflavin -> 2 aerobactin minus Fe3 + 2 Fe2+ + 2 H+ + Riboflavin  (cytosol)

12. aerobactin Fe loading reaction spontaneous
   aerobactin minus Fe3 + Fe3+ -> Aerobactin  (extra_organism)
   Genes: none (spontaneous)

13. arsenate reductase, EC 1.20.4.1
   arsenate + 2 Reduced glutathione -> arsenite + Oxidized glutathione + H2O  (cytosol)
   Genes: ECW_m3763 and ECW_m1171

14. calcium Ca2 transport out via proton antiport periplasm
   Calcium [cytosol] + H+ [periplasm] -> Calcium [periplasm] + H+ [cytosol]
   Genes: ECW_m1308

15. calcium sodium antiporter 11
   Calcium [cytosol] + Sodium [periplasm] <-> Calcium [periplasm] + Sodium [cytosol]
   Genes: ECW_m3468

16. chloride transport out via proton antiport 21 periplasm
   2 Chloride [periplasm] + H+ [cytosol] -> 2 Chloride [cytosol] + H+ [periplasm]
   Genes: ECW_m0152 or ECW_m1757

17. coprogen Fe III reductase
   2 coprogen + FADH2 -> 2 coprogen unloaded no Fe III + FAD + 2 Fe2+ + 2 H+  (cytosol)

18. coprogen unloaded secretion
   coprogen unloaded no Fe III [cytosol] + H+ [periplasm] -> coprogen unloaded no Fe III [periplasm] + H+ [cytosol]

19. coprogen unloaded secretion extracellular
   coprogen unloaded no Fe III [periplasm] + H+ [periplasm] -> coprogen unloaded no Fe III [extra_organism] + H+ [cytosol]

20. coprogen Fe loading reaction spontaneaous
   coprogen unloaded no Fe III + Fe3+ -> coprogen  (extra_organism)
   Genes: none (spontaneous)

21. coprogen Fe III reductase
   2 coprogen + Reduced FMN -> 2 coprogen unloaded no Fe III + 2 Fe2+ + FMN + 2 H+  (cytosol)

22. coprogen Fe III reductase
   2 coprogen + Reduced riboflavin -> 2 coprogen unloaded no Fe III + 2 Fe2+ + 2 H+ + Riboflavin  (cytosol)

23. Copper Cu 1 ABC transporter periplasm, EC 3.6.3.54
   ATP [cytosol] + Cu+ [cytosol] + H2O [cytosol] -> ADP [cytosol] + Cu+ [periplasm] + H+ [cytosol] + Phosphate [cytosol]
   Genes: ECW_m0557

24. Cuprous Oxidase Cu1, EC 1.16.3
   4 Cu+ + 4 H+ + O2 -> 4 Cu2+ + 2 H2O  (periplasm)
   Genes: ECW_m0120

25. copper transport in via permease no H
   Cu2+ [periplasm] -> Cu2+ [cytosol]
   Genes: ECW_m3305

26. Copper Cu2 ABC transporter periplasm, EC 3.6.3, 3.6.3.4
   ATP [cytosol] + Cu2+ [cytosol] + H2O [cytosol] -> ADP [cytosol] + Cu2+ [periplasm] + H+ [cytosol] + Phosphate [cytosol]
   Genes: ECW_m3730

27. Cyanide sulfurtransferase periplasmic, EC 2.8.1.1
   Hydrogen cyanide CHN + Thiosulfate -> H+ + Sulfite + Thiocyanate CNS  (periplasm)
   Genes: ECW_m1404

28. FMNH2 dependent monooxygenase, EC 1.14.14.5
   Reduced FMN + Isethionic acid + O2 -> FMN + Glycolaldehyde + H2O + H+ + Sulfite  (cytosol)
   Genes: ECW_m1045

29. FMNH2 dependent monooxygenase methanesulfonate, EC 1.14.14.34, 1.14.14.5, 1.14.14.
   Reduced FMN + methanesulfonate + O2 -> Formaldehyde + FMN + H2O + H+ + Sulfite  (cytosol)
   Genes: ECW_m1045

30. FMNH2 dependent monooxygenase ethanesulfonate
   ethanesulfonate + Reduced FMN + O2 -> Acetaldehyde + FMN + H2O + H+ + Sulfite  (cytosol)
   Genes: ECW_m1045

31. FMNH2 dependent monooxygenase butanesulfonate, EC 1.14.14.5
   butanesulfonate + Reduced FMN + O2 -> Butanal + FMN + H2O + H+ + Sulfite  (cytosol)
   Genes: ECW_m1045

32. FMNH2 dependent monooxygenase sulfoacetate
   Reduced FMN + O2 + sulfoacetate -> FMN + Glyoxylate + H2O + H+ + Sulfite  (cytosol)
   Genes: ECW_m1045

33. ferric 2 3 dihydroxybenzoylserine transport via ABC system periplasm
   ATP [cytosol] + ferric 2 3 dihydroxybenzoylserine [periplasm] + H2O [cytosol] -> ADP [cytosol] + ferric 2 3 dihydroxybenzoylserine [cytosol] + H+ [cytosol] + Phosphate [cytosol]
   Genes: ECW_m0647 and ECW_m0643 and ECW_m0645 and ECW_m0644

34. release of Fe III from ferric 2 3 dihydroxybenzoylserine
   ferric 2 3 dihydroxybenzoylserine -> 2 3 dihydroxybenzoylserine + Fe3+  (cytosol)

35. ferric dicitrate transport via ABC system periplasm
   ATP [cytosol] + Fe III hydroxamate [periplasm] + H2O [cytosol] -> ADP [cytosol] + Fe III hydroxamate [cytosol] + H+ [cytosol] + Phosphate [cytosol]
   Genes: ECW_m0150 and ECW_m0148 and ECW_m0149

36. Fe III hydroxamate reductase
   FADH2 + 2 Fe III hydroxamate -> FAD + 2 Fe2+ + 2 Fe III hydoxamate unloaded + 2 H+  (cytosol)

37. Fe III hydroxamate unloaded secretion
   Fe III hydoxamate unloaded [cytosol] + H+ [periplasm] -> Fe III hydoxamate unloaded [periplasm] + H+ [cytosol]

38. Fe III hydroxamate unloaded secretion extracellular
   Fe III hydoxamate unloaded [periplasm] + H+ [periplasm] -> Fe III hydoxamate unloaded [extra_organism] + H+ [cytosol]

39. Fe III hydroxamate Fe loading reaction spontaneaous
   Fe3+ + Fe III hydoxamate unloaded -> Fe III hydroxamate  (extra_organism)
   Genes: none (spontaneous)

40. Fe III hydroxamate reductase
   2 Fe III hydroxamate + Reduced FMN -> 2 Fe2+ + 2 Fe III hydoxamate unloaded + FMN + 2 H+  (cytosol)

41. Fe III hydroxamate reductase
   2 Fe III hydroxamate + Reduced riboflavin -> 2 Fe2+ + 2 Fe III hydoxamate unloaded + 2 H+ + Riboflavin  (cytosol)

42. ferrichrome transport via ABC system periplasm, EC 3.6.3.34
   ATP [cytosol] + Ferrichrome [periplasm] + H2O [cytosol] -> ADP [cytosol] + Ferrichrome [cytosol] + H+ [cytosol] + Phosphate [cytosol]
   Genes: ECW_m0150 and ECW_m0148 and ECW_m0149

43. Ferrichrome reductase
   FADH2 + 2 Ferrichrome -> FAD + 2 Fe2+ + 2 Ferrichrome minus Fe III + 2 H+  (cytosol)

44. ferrichrome minus Fe secretion to periplasm
   Ferrichrome minus Fe III [cytosol] + H+ [periplasm] -> Ferrichrome minus Fe III [periplasm] + H+ [cytosol]

45. ferrichrome minus Fe secretion to extracellular
   Ferrichrome minus Fe III [periplasm] + H+ [periplasm] -> Ferrichrome minus Fe III [extra_organism] + H+ [cytosol]

46. ferrichrome Fe III loading reaction spontaneous
   Fe3+ + Ferrichrome minus Fe III -> Ferrichrome  (extra_organism)
   Genes: none (spontaneous)

47. Ferrichrome reductase
   2 Ferrichrome + Reduced FMN -> 2 Fe2+ + 2 Ferrichrome minus Fe III + FMN + 2 H+  (cytosol)

48. Ferrichrome reductase
   2 Ferrichrome + Reduced riboflavin -> 2 Fe2+ + 2 Ferrichrome minus Fe III + 2 H+ + Riboflavin  (cytosol)

49. Fe enterobactin transport via ABC system periplasm, EC 3.6.3.34
   ATP [cytosol] + Fe enterobactin [periplasm] + H2O [cytosol] -> ADP [cytosol] + Fe enterobactin [cytosol] + H+ [cytosol] + Phosphate [cytosol]
   Genes: ECW_m0647 and ECW_m0643 and ECW_m0645 and ECW_m0644

50. Enterochelin Esterase Fe containing
   Fe enterobactin + 3 H2O -> 3 2 3 dihydroxybenzoylserine + Fe3+ + 3 H+  (cytosol)
   Genes: ECW_m0639

51. Fe enterobactin reduction Fe III unloading
   FADH2 + 2 Fe enterobactin -> 2 Enterochelin + FAD + 2 Fe2+ + 2 H+  (cytosol)

52. Enterochelin Esterase, EC 3.1.1
   Enterochelin + 3 H2O -> 3 2 3 dihydroxybenzoylserine + 3 H+  (cytosol)
   Genes: ECW_m0639

53. Fe enterobactin reduction Fe III unloading
   2 Fe enterobactin + Reduced FMN -> 2 Enterochelin + 2 Fe2+ + FMN + 2 H+  (cytosol)

54. Fe enterobactin reduction Fe III unloading
   2 Fe enterobactin + Reduced riboflavin -> 2 Enterochelin + 2 Fe2+ + 2 H+ + Riboflavin  (cytosol)

55. enterochelin transport secretion periplasm
   Enterochelin [periplasm] + H+ [periplasm] -> Enterochelin [extra_organism] + H+ [cytosol]

56. enterobactin Fe III binding spontaneous
   Enterochelin + Fe3+ -> Fe enterobactin  (extra_organism)
   Genes: none (spontaneous)

57. ferroxamine transport via ABC system periplasm
   ATP [cytosol] + ferroxamine [periplasm] + H2O [cytosol] -> ADP [cytosol] + ferroxamine [cytosol] + H+ [cytosol] + Phosphate [cytosol]
   Genes: ECW_m0150 and ECW_m0148 and ECW_m0149

58. ferroxamine reductase
   FADH2 + 2 ferroxamine -> FAD + 2 Fe2+ + 2 ferroxamine minus Fe 3 + 2 H+  (cytosol)

59. ferroxamine minus Fe3 secretion to periplasm
   ferroxamine minus Fe 3 [cytosol] + H+ [periplasm] -> ferroxamine minus Fe 3 [periplasm] + H+ [cytosol]

60. ferroxamine minus Fe3 secretion to extracellular
   ferroxamine minus Fe 3 [periplasm] + H+ [periplasm] -> ferroxamine minus Fe 3 [extra_organism] + H+ [cytosol]

61. ferroxamine Fe3 loading reaction spontaneous
   Fe3+ + ferroxamine minus Fe 3 -> ferroxamine  (extra_organism)
   Genes: none (spontaneous)

62. ferroxamine reductase
   2 ferroxamine + Reduced FMN -> 2 Fe2+ + 2 ferroxamine minus Fe 3 + FMN + 2 H+  (cytosol)

63. ferroxamine reductase
   2 ferroxamine + Reduced riboflavin -> 2 Fe2+ + 2 ferroxamine minus Fe 3 + 2 H+ + Riboflavin  (cytosol)

64. Hydrogen sulfide oxidation
   Hydrogen sulfide + 2 O2 -> 2 H+ + Sulfate  (cytosol)

65. Mercury Hg2 ABC transporter periplasm
   ATP [cytosol] + H2O [cytosol] + Hg2+ [cytosol] -> ADP [cytosol] + H+ [cytosol] + Hg2+ [periplasm] + Phosphate [cytosol]
   Genes: ECW_m3730

66. mercury Hg2 transport out via proton antiport periplasm
   H+ [periplasm] + Hg2+ [cytosol] -> H+ [cytosol] + Hg2+ [periplasm]
   Genes: ECW_m4266

67. magnesium Mg2 transport inout via proton antiport periplasm
   2 H+ [cytosol] + magnesium [periplasm] <-> 2 H+ [periplasm] + magnesium [cytosol]

68. magnesium 2 transport in via diffusion
   magnesium [periplasm] -> magnesium [cytosol]
   Genes: ECW_m4117

69. Magnesium Mg2 ABC transporter ubtake periplasm, EC 3.6.3.2
   ATP [cytosol] + H2O [cytosol] + magnesium [periplasm] -> ADP [cytosol] + H+ [cytosol] + magnesium [cytosol] + Phosphate [cytosol]
   Genes: ECW_m4604

70. molybdate transport via ABC system periplasm, EC 3.6.3.29
   ATP [cytosol] + H2O [cytosol] + Molybdate [periplasm] -> ADP [cytosol] + H+ [cytosol] + Molybdate [cytosol] + Phosphate [cytosol]
   Genes: (ECW_m2650 and ECW_m2653 and ECW_m2652 and ECW_m2651) or (ECW_m0818 and ECW_m0819 and ECW_m0820) or (ECW_m2650 and ECW_m2652 and ECW_m2651 and ECW_m4269)

71. nitrious oxide transport diffusion
   Nitrous oxide [periplasm] <-> Nitrous oxide [cytosol]
   Genes: none (spontaneous)

72. sodium proton antiporter HNA is 15 periplasm
   3 H+ [periplasm] + 2 Sodium [cytosol] -> 3 H+ [cytosol] + 2 Sodium [periplasm]
   Genes: ECW_m1271

73. sodium proton antiporter HNA is 2 periplasm
   2 H+ [periplasm] + Sodium [cytosol] -> 2 H+ [cytosol] + Sodium [periplasm]
   Genes: ECW_m0018

74. sodium transport out via proton antiport cytoplasm to periplasm
   H+ [periplasm] + Sodium [cytosol] -> H+ [cytosol] + Sodium [periplasm]
   Genes: ECW_m0900 or ECW_m1308

75. ammonia reversible transport periplasm
   Ammonium [periplasm] <-> Ammonium [cytosol]
   Genes: ECW_m0523 (can also be spontaneous)

76. NO transport diffusion
   Nitric oxide NO [periplasm] <-> Nitric oxide NO [cytosol]
   Genes: none (spontaneous)

77. o2 transport via diffusion periplasm
   O2 [periplasm] <-> O2 [cytosol]
   Genes: none (spontaneous)

78. phosphate reversible transport via symport periplasm
   H+ [periplasm] + Phosphate [periplasm] <-> H+ [cytosol] + Phosphate [cytosol]
   Genes: ECW_m3261 or ECW_m3752

79. phosphate transport via ABC system uptake periplasm, EC 3.6.3.27
   ATP [cytosol] + H2O [cytosol] + Phosphate [periplasm] -> ADP [cytosol] + H+ [cytosol] + 2 Phosphate [cytosol]
   Genes: ECW_m4025 and ECW_m4024 and ECW_m4026 and ECW_m4027

80. SO2 transport via diffusion periplasm
   sulfur dioxide [periplasm] <-> sulfur dioxide [cytosol]
   Genes: none (spontaneous)

81. sulfate transport via ABC system periplasm, EC 3.6.3.25
   ATP [cytosol] + H2O [cytosol] + Sulfate [periplasm] -> ADP [cytosol] + H+ [cytosol] + Phosphate [cytosol] + Sulfate [cytosol]
   Genes: (ECW_m2650 and ECW_m2652 and ECW_m2651 and ECW_m4269) or (ECW_m0818 and ECW_m0819 and ECW_m0820) or (ECW_m2650 and ECW_m2653 and ECW_m2652 and ECW_m2651)

82. thiosulfate transport via ABC system periplasm, EC 3.6.3.25
   ATP [cytosol] + H2O [cytosol] + Thiosulfate [periplasm] -> ADP [cytosol] + H+ [cytosol] + Phosphate [cytosol] + Thiosulfate [cytosol]
   Genes: (ECW_m2650 and ECW_m2653 and ECW_m2652 and ECW_m2651) or (ECW_m2650 and ECW_m2652 and ECW_m2651 and ECW_m4269)

83. tungstate transport via ABC system periplasm, EC 3.6.3.55
   ATP [cytosol] + H2O [cytosol] + tungstate [periplasm] -> ADP [cytosol] + H+ [cytosol] + Phosphate [cytosol] + tungstate [cytosol]
   Genes: ECW_m0818 and ECW_m0819 and ECW_m0820

84. Cadmium Cd2 ABC transporter periplasm, EC 3.6.3.3, 3.6.3.46
   ATP [cytosol] + Cadmium [cytosol] + H2O [cytosol] -> ADP [cytosol] + Cadmium [periplasm] + H+ [cytosol] + Phosphate [cytosol]
   Genes: ECW_m3730

85. cadmium 2 transport in via permease no H
   Cadmium [periplasm] -> Cadmium [cytosol]
   Genes: ECW_m3305

86. cadmium Cd2 transport out via proton antiport periplasm
   Cadmium [cytosol] + H+ [periplasm] -> Cadmium [periplasm] + H+ [cytosol]
   Genes: ECW_m0807 or ECW_m4266

87. Cobalt Co2 ABC transporter periplasm
   ATP [cytosol] + Co2+ [cytosol] + H2O [cytosol] -> ADP [cytosol] + Co2+ [periplasm] + H+ [cytosol] + Phosphate [cytosol]
   Genes: ECW_m3730

88. cobalt transport in via permease no H
   Co2+ [periplasm] -> Co2+ [cytosol]
   Genes: ECW_m3305 or ECW_m4117

89. cobalt Co2 transport out via proton antiport periplasm
   Co2+ [cytosol] + H+ [periplasm] -> Co2+ [periplasm] + H+ [cytosol]
   Genes: ECW_m4266 or ECW_m0807

90. Potassium ABC transporter periplasm, EC 3.6.3.10, 3.6.3.12
   ATP [cytosol] + H2O [cytosol] + potassium [periplasm] -> ADP [cytosol] + H+ [cytosol] + potassium [cytosol] + Phosphate [cytosol]
   Genes: ECW_m0749 and ECW_m0748 and ECW_m0747

91. potassium transport out via proton antiport periplasm
   H+ [periplasm] + potassium [cytosol] -> H+ [cytosol] + potassium [periplasm]
   Genes: ECW_m3606 or ECW_m0047 or ECW_m1308 or ECW_m0900

92. potassium transport in via proton symport periplasm
   H+ [periplasm] + potassium [periplasm] -> H+ [cytosol] + potassium [cytosol]
   Genes: ECW_m1342 or ECW_m4050 or (ECW_m1387 and ECW_m3557 and ECW_m4149)

93. manganese Mn2 transport out via proton antiport periplasm
   H+ [periplasm] + Mn2+ [cytosol] -> H+ [cytosol] + Mn2+ [periplasm]
   Genes: ECW_m4266 or ECW_m0807

94. manganese transport in via permease no H
   Mn2+ [periplasm] -> Mn2+ [cytosol]
   Genes: ECW_m3305

95. Nickle Ni2 ABC transporter periplasm, EC 3.6.3.24
   ATP [cytosol] + H2O [cytosol] + nickel [cytosol] -> ADP [cytosol] + H+ [cytosol] + nickel [periplasm] + Phosphate [cytosol]
   Genes: ECW_m3730

96. nickel 2 transport in via permease no H
   nickel [periplasm] -> nickel [cytosol]
   Genes: ECW_m4117

97. nickle Ni2 transport out via proton antiport periplasm
   H+ [periplasm] + nickel [cytosol] -> H+ [cytosol] + nickel [periplasm]
   Genes: ECW_m4266 or ECW_m0807

98. nickel transport via ABC system uptake periplasm, EC 3.6.3.24
   ATP [cytosol] + H2O [cytosol] + nickel [periplasm] -> ADP [cytosol] + H+ [cytosol] + nickel [cytosol] + Phosphate [cytosol]
   Genes: ECW_m4604 or (ECW_m3738 and ECW_m3739 and ECW_m3740 and ECW_m3741 and ECW_m3742)

99. nitrite transport in via proton symport reversible periplasm
   H+ [periplasm] + Nitrite [periplasm] <-> H+ [cytosol] + Nitrite [cytosol]
   Genes: ECW_m1316 or ECW_m3623

100. nitrate transport in via nitrite antiport periplasm
   Nitrite [cytosol] + Nitrate [periplasm] -> Nitrite [periplasm] + Nitrate [cytosol]
   Genes: ECW_m1316 or ECW_m1597

101. Zinc Zn2 ABC transporter periplasm, EC 3.6.3.5
   ATP [cytosol] + H2O [cytosol] + Zinc [cytosol] -> ADP [cytosol] + H+ [cytosol] + Phosphate [cytosol] + Zinc [periplasm]
   Genes: ECW_m3730

102. zinc transport in via permease no H
   Zinc [periplasm] -> Zinc [cytosol]
   Genes: ECW_m3305

103. zinc Zn2 transport out via proton antiport periplasm
   H+ [periplasm] + Zinc [cytosol] -> H+ [cytosol] + Zinc [periplasm]
   Genes: ECW_m0807 or ECW_m4266

104. zinc Zn2 transport via ABC system periplasm, EC 3.6.3.5
   ATP [cytosol] + H2O [cytosol] + Zinc [periplasm] -> ADP [cytosol] + H+ [cytosol] + Phosphate [cytosol] + Zinc [cytosol]
   Genes: ECW_m2032 and ECW_m2034 and ECW_m2033

Subsystem: Inorganic Ion Transport and Metabolism